A KEGG organism pathway
Organism: Wolbachia endosymbiont of Folsomia candida (Prokaryotes > Bacteria > Alphaproteobacteria > Wolbachia)
Projected from a reference pathway through KEGG orthologs, so not all of it need apply to this organism.

Reactions
L-Aspartate => 4-Phospho-L-aspartate. ATP + L-Aspartate <=> ADP + 4-Phospho-L-aspartate (R00480, EC 2.7.2.4). Catalysed by aspartate kinase: ASM33_06745.
Pyruvate + L-Aspartate 4-semialdehyde => (2S,4S)-4-Hydroxy-2,3,4,5-tetrahydrodipicolinate. L-Aspartate 4-semialdehyde + Pyruvate <=> (2S,4S)-4-Hydroxy-2,3,4,5-tetrahydrodipicolinate + H2O (R10147, EC 4.3.3.7). Catalysed by 4-hydroxy-tetrahydrodipicolinate synthase: ASM33_03220.
(2S,4S)-4-Hydroxy-2,3,4,5-tetrahydrodipicolinate => 2,3,4,5-Tetrahydrodipicolinate. 2,3,4,5-Tetrahydrodipicolinate + NAD+ + H2O <=> (2S,4S)-4-Hydroxy-2,3,4,5-tetrahydrodipicolinate + NADH + H+ (R04198, EC 1.17.1.8). Catalysed by 4-hydroxy-tetrahydrodipicolinate reductase: ASM33_04560.
(2S,4S)-4-Hydroxy-2,3,4,5-tetrahydrodipicolinate => 2,3,4,5-Tetrahydrodipicolinate. 2,3,4,5-Tetrahydrodipicolinate + NADP+ + H2O <=> (2S,4S)-4-Hydroxy-2,3,4,5-tetrahydrodipicolinate + NADPH + H+ (R04199, EC 1.17.1.8). Catalysed by 4-hydroxy-tetrahydrodipicolinate reductase: ASM33_04560.

Other genes on the map
ASM33_04235: aspartate-semialdehyde dehydrogenase [K00133; EC 1.2.1.11]

This pathway is Monobactam biosynthesis - Wolbachia endosymbiont of Folsomia candida.
KEGG pathway weo00261
Class: Metabolism > Biosynthesis of other secondary metabolites
